Biotin metabolism - Sinorhizobium sp. RAC02
KEGG pathway six00780
Organism: Sinorhizobium sp. RAC02 (Prokaryotes > Bacteria > Alphaproteobacteria > Sinorhizobium)
Derived from the reference map by orthology, which does not show that the pathway is active here.
Class: Metabolism > Metabolism of cofactors and vitamins

Biotin (vitamin H or vitamin B7) is the essential cofactor of biotin-dependent carboxylases, such as pyruvate carboxylase and acetyl-CoA carboxylase. Mammals cannot synthesize biotin, while in bacteria, fungi, and plants it is synthesized from pimelate thioester through different pathways. In E. coli and many organisms, pimelate thioester is derived from malonyl-ACP. The pathway starts with the methylation to malonyl-ACP methyl ester, followed by the fatty acid chain elongation cycle to form pimeloyl-ACP methyl ester, which is then demethylated to form pimeloyl-ACP. Pimeloyl-ACP is converted to biotin through the final four steps in the biotin bicyclic ring assembly, which are conserved among biotin-producing organisms. In B. subtilis, biotin is derived from pimeloyl-ACP formed by oxidative cleavage of long-chain acyl-ACPs. Some bacteria synthesize biotin from pimeloyl-CoA derived from pimelate. Biotin is covalently attached to biotin-dependent carboxylase by biotin protein ligase, also known as holocarboxylase synthase in mammals, to form an active holocarboxylase. After degradation of the biotinylated carboxylase into biocytin, it is further degraded by biotinidase to release free biotin, which is recycled in holocarboxylase synthesis. Biotin is catabolized by beta-oxidation of the valeric acid side chain or oxidation of sulfur in the heterocyclic ring.

## Pimeloyl-ACP biosynthesis, BioC-BioH pathway, malonyl-ACP => pimeloyl-ACP (module M00572, partly present)
(1) Malonyl-[acyl-carrier protein] => Malonyl-[acp] methyl ester. Reaction R09543. No gene is listed for this step.
(2) Malonyl-[acp] methyl ester => 3-Ketoglutaryl-[acp] methyl ester. Malonyl-[acp] methyl ester + Malonyl-[acyl-carrier protein] <=> 3-Ketoglutaryl-[acp] methyl ester + CO2 + Acyl-carrier protein (R10115, EC 2.3.1.179, 2.3.1.41). Catalysed by 3-oxoacyl-[acyl-carrier-protein] synthase I: BSY16_2574; 3-oxoacyl-[acyl-carrier-protein] synthase II: BSY16_801, BSY16_802, fabF (BSY16_1708).
(3) 3-Ketoglutaryl-[acp] methyl ester => 3-Hydroxyglutaryl-[acp] methyl ester. 3-Ketoglutaryl-[acp] methyl ester + NADPH + H+ <=> 3-Hydroxyglutaryl-[acp] methyl ester + NADP+ (R10116, EC 1.1.1.100). Catalysed by 3-oxoacyl-[acyl-carrier protein] reductase: BSY16_5371, BSY16_3567, BSY16_4761, BSY16_4762, fabG (BSY16_1710), BSY16_1836, BSY16_6191, BSY16_4119, BSY16_4364.
(4) 3-Hydroxyglutaryl-[acp] methyl ester => Enoylglutaryl-[acp] methyl ester. 3-Hydroxyglutaryl-[acp] methyl ester <=> Enoylglutaryl-[acp] methyl ester + H2O (R10117, EC 4.2.1.59). Catalysed by 3-hydroxyacyl-[acyl-carrier-protein] dehydratase: BSY16_800, fabZ (BSY16_1200).
(5) Enoylglutaryl-[acp] methyl ester => Glutaryl-[acp] methyl ester. Enoylglutaryl-[acp] methyl ester + NADPH + H+ <=> Glutaryl-[acp] methyl ester + NADP+ (R10118, EC 1.3.1.10). Catalysed by enoyl-[acyl-carrier protein] reductase I: BSY16_2073, BSY16_2575.
(6) Glutaryl-[acp] methyl ester => 3-Ketopimeloyl-[acp] methyl ester. Glutaryl-[acp] methyl ester + Malonyl-[acyl-carrier protein] <=> 3-Ketopimeloyl-[acp] methyl ester + CO2 + Acyl-carrier protein (R10119, EC 2.3.1.179, 2.3.1.41). Catalysed by 3-oxoacyl-[acyl-carrier-protein] synthase I: BSY16_2574; 3-oxoacyl-[acyl-carrier-protein] synthase II: BSY16_801, BSY16_802, fabF.
(7) 3-Ketopimeloyl-[acp] methyl ester => 3-Hydroxypimeloyl-[acp] methyl ester. 3-Ketopimeloyl-[acp] methyl ester + NADPH + H+ <=> 3-Hydroxypimeloyl-[acp] methyl ester + NADP+ (R10120, EC 1.1.1.100). Catalysed by 3-oxoacyl-[acyl-carrier protein] reductase: BSY16_5371, BSY16_3567, BSY16_4761, BSY16_4762, fabG, BSY16_1836, BSY16_6191, BSY16_4119, BSY16_4364.
(8) 3-Hydroxypimeloyl-[acp] methyl ester => Enoylpimeloyl-[acp] methyl ester. 3-Hydroxypimeloyl-[acp] methyl ester <=> Enoylpimeloyl-[acp] methyl ester + H2O (R10121, EC 4.2.1.59). Catalysed by 3-hydroxyacyl-[acyl-carrier-protein] dehydratase: BSY16_800, fabZ.
(9) Enoylpimeloyl-[acp] methyl ester => Pimeloyl-[acyl-carrier protein] methyl ester. Enoylpimeloyl-[acp] methyl ester + NADPH + H+ <=> Pimeloyl-[acyl-carrier protein] methyl ester + NADP+ (R10122, EC 1.3.1.10). Catalysed by enoyl-[acyl-carrier protein] reductase I: BSY16_2073, BSY16_2575.
(10) Pimeloyl-[acyl-carrier protein] methyl ester => Pimeloyl-[acyl-carrier protein]. Reaction R09725. No gene is listed for this step.

## Further reactions
- Biotin => Biotinyl-5'-AMP. ATP + Biotin <=> Diphosphate + Biotinyl-5'-AMP (R01074, EC 6.3.4.15). Catalysed by BirA family transcriptional regulator, biotin operon repressor / biotin---[acetyl-CoA-carboxylase] ligase: BSY16_1536.
- Biotinyl-5'-AMP => Holo-[carboxylase]. Biotinyl-5'-AMP + Apo-[carboxylase] <=> AMP + Holo-[carboxylase] (R05145, EC 6.3.4.15). Catalysed by BirA family transcriptional regulator, biotin operon repressor / biotin---[acetyl-CoA-carboxylase] ligase: BSY16_1536.
